Flavonoid, isoflavonoid, and polyphenol metabolism in Streptococcus agalactiae GB00190
Subsystem of AGORA2 Streptococcus agalactiae GB00190, a genome-scale metabolic model of Streptococcus agalactiae GB00190, version 2.01. It holds 16 reactions and 12 genes.

- S-Adenosyl-L-methionine + zymosterol <-> S-Adenosyl-L-homocysteine + Fecosterol + proton in the cytosol. S-Adenosyl-L-methionine:zymosterol C-methyltransferase, encoded by SAG0314_RS119115 or WP_000158597.1.
- S-Adenosyl-L-methionine + Cycloartenol <-> 24-Methylenecycloartanol + S-Adenosyl-L-homocysteine + proton in the cytosol. S-Adenosyl-L-methionine: Cycloartenol Methyltransferase, encoded by SAG0314_RS119115 or WP_000158597.1.
- S-Adenosyl-L-methionine + Apigenin <-> Acacetin + S-Adenosyl-L-homocysteine + proton in the cytosol. S-Adenosyl-L-methionine:5,7,4-trihydroxyflavone 4-O-methyltransferase, encoded by SAG0314_RS114150 or WP_000244918.1.
- Caffeoyl-CoA + Pelargonidin 3,5-di-beta-D-glucoside <-> Coenzyme A + proton + Pelargonidin 3-glucoside 5-caffeoylglucoside in the cytosol. hydroxycinnamoyl-CoA:anthocyanidin 3,5-diglucoside 5-O-glucoside-6-O-hydroxycinnamoyltransferase, encoded by SAG0314_RS111500.
- Caffeoyl-CoA + Delphinidin 3,5-diglucoside <-> Coenzyme A + Delphinidin 3-glucoside 5-caffoyl-glucoside + proton in the cytosol. hydroxycinnamoyl-CoA:anthocyanidin 3,5-diglucoside 5-O-glucoside-6-O-hydroxycinnamoyltransferase, encoded by SAG0314_RS111500.
- 4-coumaroyl-CoA(4-) + Pelargonidin 3,5-di-beta-D-glucoside <-> Pelargonidin 3-O-beta-D-glucoside 5-O-(6-coumaroyl-beta-D-glucoside) + Coenzyme A in the cytosol. hydroxycinnamoyl-CoA:anthocyanidin 3,5-diglucoside 5-O-glucoside-6-O-hydroxycinnamoyltransferase, encoded by SAG0314_RS111500.
- 4-coumaroyl-CoA(4-) + Delphinidin 3,5-diglucoside <-> Delphinidin 3-O-beta-D-glucoside 5-O-(6-coumaroyl-beta-D-glucoside) + Coenzyme A in the cytosol. hydroxycinnamoyl-CoA:anthocyanidin 3,5-diglucoside 5-O-glucoside-6-O-hydroxycinnamoyltransferase, encoded by SAG0314_RS111500.
- Caffeoyl-CoA + Cyanin <-> Cyanidin 3-glucoside 5-caffeoylglucoside + Coenzyme A + proton in the cytosol. hydroxycinnamoyl-CoA:anthocyanidin 3,5-diglucoside 5-O-glucoside-6-O-hydroxycinnamoyltransferase, encoded by SAG0314_RS111500.
- 4-coumaroyl-CoA(4-) + Cyanin <-> Cyanidin 3-O-beta-D-glucoside 5-O-(6-coumaroyl-beta-D-glucoside) + Coenzyme A in the cytosol. hydroxycinnamoyl-CoA:anthocyanidin 3,5-diglucoside 5-O-glucoside-6-O-hydroxycinnamoyltransferase, encoded by SAG0314_RS111500.
- Nicotinamide adenine dinucleotide + (R)-Mandelate <-> Benzoylformate + proton + Nicotinamide adenine dinucleotide - reduced in the cytosol. (R)-mandelate:NAD+ 2-oxidoreductase, encoded by WP_000542452.1 or SAG0314_RS117080.
- Water + Nicotinamide adenine dinucleotide + (R)-(+)-Citronellal <-> Citronellate + 2 proton + Nicotinamide adenine dinucleotide - reduced in the cytosol. (R)-(+)-Citronellal:NAD+ Oxidoreductase, encoded by SAG0314_RS117080 or WP_000542452.1.
- Water + Nicotinamide adenine dinucleotide + (S)-3,7-Dimethyloct-6-enal <-> Citronellate + 2 proton + Nicotinamide adenine dinucleotide - reduced in the cytosol. (S)-(-)-Citronellal:NAD+ Oxidoreductase, encoded by SAG0314_RS117080 or WP_000542452.1.
- Nicotinamide adenine dinucleotide phosphate + Thiomorpholine 3-carboxylate <-> 3,4-Dehydrothiomorpholine-3-carboxylate + proton + Nicotinamide adenine dinucleotide phosphate - reduced in the cytosol. thiomorpholine-3-carboxylate:NADP+ 5,6-oxidoreductase, encoded by QOR44_RS05405 [WP_000766628.1] or QOR44_RS05410 [WP_000673640.1].
- Nicotinamide adenine dinucleotide + Thiomorpholine 3-carboxylate <-> 3,4-Dehydrothiomorpholine-3-carboxylate + proton + Nicotinamide adenine dinucleotide - reduced in the cytosol. thiomorpholine-3-carboxylate:NAD+ 5,6-oxidoreductase, encoded by QOR44_RS05410 [WP_000673640.1] or QOR44_RS05405 [WP_000766628.1].
- Violaxanthin <-> Neoxanthin in the cytosol. violaxanthin-neoxanthin isomerase (epoxide-opening), encoded by WP_000675284.1 or WP_000049271.1 or SAG0314_RS118415.
- 9-cis-Neoxanthin <-> 9-cis-Violaxanthin in the cytosol. violaxanthin-neoxanthin isomerase (epoxide-opening), encoded by SAG0314_RS118415 or WP_000049271.1 or WP_000675284.1.

Genes: SAG0314_RS119115, WP_000158597.1, SAG0314_RS111500, WP_000542452.1, SAG0314_RS117080, SAG0314_RS114150, WP_000244918.1, QOR44_RS05405, QOR44_RS05410, WP_000675284.1, WP_000049271.1, SAG0314_RS118415